# Biosynthesis of secondary metabolites - Bacillus kandeliae (part 2 of 2)
KEGG pathway bkn01110
Organism: Bacillus kandeliae (Prokaryotes > Bacteria > Bacilli > Bacillus)
Projected from a reference pathway through KEGG orthologs, so not all of it need apply to this organism.
Only part of this genome's gene assignments is listed here.

[Further reactions]
- L-Methionine <=> S-Adenosyl-L-methionine. Orthophosphate + Diphosphate + S-Adenosyl-L-methionine <=> ATP + L-Methionine + H2O (R00177, EC 2.5.1.6). Catalysed by S-adenosylmethionine synthetase: metK (WDJ61_14075).
- ADP-glucose <=> Amylose. ADP-glucose + Amylose <=> ADP + Amylose (R02421, EC 2.4.1.21). Catalysed by starch synthase: glgA (WDJ61_14170).
- Amylose <=> Starch (R02110, EC 2.4.1.18). Catalysed by 1,4-alpha-glucan branching enzyme: glgB (WDJ61_14185).
- Chorismate <=> Anthranilate. Chorismate + Ammonia <=> Anthranilate + Pyruvate + H2O (R00985, EC 4.1.3.27). Catalysed by anthranilate synthase component I: trpE (WDJ61_09135).
- Chorismate <=> Anthranilate. Chorismate + L-Glutamine <=> Anthranilate + Pyruvate + L-Glutamate (R00986, EC 4.1.3.27). Catalysed by anthranilate synthase component I: trpE.
- 1-(2-Carboxyphenylamino)-1-deoxy-D-ribulose 5-phosphate <=> Indoleglycerol phosphate. 1-(2-Carboxyphenylamino)-1-deoxy-D-ribulose 5-phosphate <=> Indoleglycerol phosphate + CO2 + H2O (R03508, EC 4.1.1.48). Catalysed by indole-3-glycerol phosphate synthase: trpC (WDJ61_09120).
- Indoleglycerol phosphate <=> L-Tryptophan. L-Serine + Indoleglycerol phosphate <=> L-Tryptophan + D-Glyceraldehyde 3-phosphate + H2O (R02722, EC 4.2.1.20). Catalysed by tryptophan synthase alpha chain: trpA.
- Fe-coproporphyrin III <=> Heme. Fe-coproporphyrin III + 2 Hydrogen peroxide <=> Heme + 2 CO2 + 4 H2O (R11522, EC 1.3.98.5). Catalysed by hydrogen peroxide-dependent heme synthase: hemQ (WDJ61_17495).
- L-Arogenate <=> L-Phenylalanine. L-Arogenate <=> L-Phenylalanine + H2O + CO2 (R00691, EC 4.2.1.51). Catalysed by prephenate dehydratase: pheA.
- Acyl-carrier protein + Malonyl-CoA <=> Malonyl-[acyl-carrier protein]. Malonyl-CoA + Acyl-carrier protein <=> CoA + Malonyl-[acyl-carrier protein] (R01626, EC 2.3.1.39). Catalysed by [acyl-carrier-protein] S-malonyltransferase: fabD (WDJ61_06650).
- Acetyl-CoA <=> Malonyl-CoA. ATP + Acetyl-CoA + HCO3- <=> ADP + Orthophosphate + Malonyl-CoA (R00742, EC 6.4.1.2). Catalysed by acetyl-CoA carboxylase carboxyl transferase subunit beta: accD (WDJ61_13620); acetyl-CoA carboxylase biotin carboxyl carrier protein: WDJ61_07340.
- cis-beta-D-Glucosyl-2-hydroxycinnamate <=> cis-2-Hydroxycinnamate. cis-beta-D-Glucosyl-2-hydroxycinnamate + H2O <=> cis-2-Hydroxycinnamate + D-Glucose (R04998, EC 3.2.1.21). Catalysed by beta-glucosidase: WDJ61_18195.
- Acetaldehyde <=> Acetate. Acetaldehyde + NADP+ + H2O <=> Acetate + NADPH + H+ (R00711, EC 1.2.1.-). Catalysed by aldehyde dehydrogenase: adh (WDJ61_09510).
- Malonyl-CoA <=> Dodecanoyl-[acyl-carrier protein]. Malonyl-CoA + Acetyl-CoA <=> Dodecanoyl-[acyl-carrier protein] (R11671). Catalysed by enoyl-[acyl-carrier protein] reductase I: fabI (WDJ61_05120); [acyl-carrier-protein] S-malonyltransferase: fabD.
- L-Aspartate <=> Oxaloacetate. L-Aspartate + 2-Oxoglutarate <=> Oxaloacetate + L-Glutamate (R00355, EC 2.6.1.1). Catalysed by aspartate aminotransferase: WDJ61_10940.
- Oxaloacetate <=> Phosphoenolpyruvate. ATP + Oxaloacetate <=> ADP + Phosphoenolpyruvate + CO2 (R00341, EC 4.1.1.49). Catalysed by phosphoenolpyruvate carboxykinase (ATP): pckA (WDJ61_14080).
- Phosphoenolpyruvate + Glycerone <=> Pyruvate + Glycerone phosphate (R01012, EC 2.7.1.121). Catalysed by phosphoenolpyruvate---glycerone phosphotransferase subunit DhaK: dhaK (WDJ61_07590).
- Pyruvate <=> Phosphoenolpyruvate. ATP + Pyruvate <=> ADP + Phosphoenolpyruvate (R00200, EC 2.7.1.40). Catalysed by pyruvate kinase: pyk (WDJ61_13605).
- Pyruvate <=> Acetyl-CoA. Pyruvate + CoA + NAD+ <=> Acetyl-CoA + CO2 + NADH + H+ (R00209, EC 1.2.1.104). Catalysed by pyruvate dehydrogenase E1 component subunit alpha: pdhA (WDJ61_06085); dihydrolipoyl dehydrogenase: lpdA.
- L-Tyrosine <=> 3-(4-Hydroxyphenyl)pyruvate. L-Tyrosine + 2-Oxoglutarate <=> 3-(4-Hydroxyphenyl)pyruvate + L-Glutamate (R00734, EC 2.6.1.1, 2.6.1.9). Catalysed by aspartate aminotransferase: WDJ61_10940; histidinol-phosphate aminotransferase: hisC.
- Dimethylallyl diphosphate <=> tRNA containing 6-isopentenyladenosine. Dimethylallyl diphosphate + tRNA adenine <=> Diphosphate + tRNA containing 6-isopentenyladenosine (R01122, EC 2.5.1.75). Catalysed by tRNA dimethylallyltransferase: miaA (WDJ61_07300).
- L-Valine <=> 3-Methyl-2-oxobutanoic acid. L-Valine + H2O + NAD+ <=> 3-Methyl-2-oxobutanoic acid + Ammonia + NADH + H+ (R01434, EC 1.4.1.9). Catalysed by leucine dehydrogenase: bcd (WDJ61_11960).
- L-Isoleucine <=> (S)-3-Methyl-2-oxopentanoic acid. L-Isoleucine + NAD+ + H2O <=> (S)-3-Methyl-2-oxopentanoic acid + Ammonia + NADH + H+ (R02196, EC 1.4.1.9). Catalysed by leucine dehydrogenase: bcd.
- 2-Oxoglutarate <=> Succinyl-CoA. 2-Oxoglutarate + CoA + NAD+ <=> Succinyl-CoA + CO2 + NADH + H+ (R08549, EC 1.2.1.105). Catalysed by dihydrolipoyl dehydrogenase: lpdA; 2-oxoglutarate dehydrogenase E2 component (dihydrolipoamide succinyltransferase): odhB (WDJ61_09090).
- L-Glutamate <=> 2-Oxoglutarate. 2 L-Glutamate + NADP+ <=> L-Glutamine + 2-Oxoglutarate + NADPH + H+ (R00114, EC 1.4.1.13). Catalysed by glutamate synthase (NADPH) large chain: gltB (WDJ61_05355).
- L-Glutamate <=> L-Glutamyl 5-phosphate. ATP + L-Glutamate <=> ADP + L-Glutamyl 5-phosphate (R00239, EC 2.7.2.11). Catalysed by glutamate 5-kinase: proB (WDJ61_08275).
- N-Acetyl-L-glutamate <=> N-Acetyl-L-glutamate 5-phosphate. ATP + N-Acetyl-L-glutamate <=> ADP + N-Acetyl-L-glutamate 5-phosphate (R02649, EC 2.7.2.8). Catalysed by acetylglutamate kinase: argB (WDJ61_02855).
- Uroporphyrinogen I <=> Coproporphyrinogen I. Uroporphyrinogen I <=> Coproporphyrinogen I + 4 CO2 (R04972, EC 4.1.1.37). Catalysed by uroporphyrinogen decarboxylase: hemE.
- Coproporphyrinogen III <=> Coproporphyrin III. Coproporphyrinogen III + 3 Oxygen <=> Coproporphyrin III + 3 Hydrogen peroxide (R04178, EC 1.3.3.15). Catalysed by protoporphyrinogen/coproporphyrinogen III oxidase: hemY.
- Heme <=> Heme O. Heme + H2O + trans,trans-Farnesyl diphosphate <=> Heme O + Diphosphate (R07411, EC 2.5.1.141). Catalysed by heme o synthase: cyoE (WDJ61_01545), cyoE (WDJ61_06210).
- L-Serine <=> Pyruvate. L-Serine <=> Pyruvate + Ammonia (R00220, EC 4.3.1.19). Catalysed by threonine dehydratase: ilvA (WDJ61_17550).
- L-Serine <=> O-Phospho-L-serine. O-Phospho-L-serine + H2O <=> L-Serine + Orthophosphate (R00582, EC 3.1.3.3). Catalysed by phosphoserine phosphatase: WDJ61_02090.
- O-Phospho-L-serine <=> 3-Phosphonooxypyruvate. O-Phospho-L-serine + 2-Oxoglutarate <=> 3-Phosphonooxypyruvate + L-Glutamate (R04173, EC 2.6.1.52). Catalysed by phosphoserine aminotransferase: serC (WDJ61_16610).
- L-Cystathionine <=> L-Homocysteine. L-Cystathionine + H2O <=> L-Homocysteine + Ammonia + Pyruvate (R01286, EC 4.4.1.13). Catalysed by cysteine-S-conjugate beta-lyase: metC (WDJ61_05840).
- L-Homocysteine <=> L-Methionine. 5-Methyltetrahydrofolate + L-Homocysteine <=> Tetrahydrofolate + L-Methionine (R00946, EC 2.1.1.13). Catalysed by 5-methyltetrahydrofolate--homocysteine methyltransferase: metH (WDJ61_03915).
- 2-(2'-Methylthio)ethylmalic acid <=> 3-(2'-Methylthio)ethylmalic acid (R08620, EC 4.2.1.170). Catalysed by 3-isopropylmalate/(R)-2-methylmalate dehydratase large subunit: leuC.
- 2-Phospho-D-glycerate <=> Phosphoenolpyruvate. 2-Phospho-D-glycerate <=> Phosphoenolpyruvate + H2O (R00658, EC 4.2.1.11). Catalysed by enolase 1/2/3: eno (WDJ61_15775).
- 2-Phospho-D-glycerate <=> 3-Phospho-D-glycerate (R01518, EC 5.4.2.12). Catalysed by 2,3-bisphosphoglycerate-independent phosphoglycerate mutase: gpmI (WDJ61_15780).
- Ammonia <=> L-Glutamine. L-Glutamine + H2O <=> L-Glutamate + Ammonia (R00256, EC 3.5.1.2, 6.3.5.5). Catalysed by carbamoyl-phosphate synthase large subunit: carB; phosphoribosylformylglycinamidine synthase subunit PurQ / glutaminase: purQ (WDJ61_02670).
- L-Proline <=> (S)-1-Pyrroline-5-carboxylate. L-Proline + NAD+ <=> (S)-1-Pyrroline-5-carboxylate + NADH + H+ (R01248, EC 1.5.1.2). Catalysed by pyrroline-5-carboxylate reductase: proC (WDJ61_11840).
- L-Proline <=> (S)-1-Pyrroline-5-carboxylate. L-Proline + NADP+ <=> (S)-1-Pyrroline-5-carboxylate + NADPH + H+ (R01251, EC 1.5.1.2). Catalysed by pyrroline-5-carboxylate reductase: proC.
- ATP + Glycerol <=> ADP + sn-Glycerol 3-phosphate (R00847, EC 2.7.1.30). Catalysed by glycerol kinase: glpK (WDJ61_07290).
- CDP-diacylglycerol <=> Phosphatidylserine. CDP-diacylglycerol + L-Serine <=> CMP + Phosphatidylserine (R01800, EC 2.7.8.8). Catalysed by CDP-diacylglycerol---serine O-phosphatidyltransferase: pssA (WDJ61_12700).
- ADP <=> ATP. ATP + NDP <=> ADP + Nucleoside triphosphate (R00331, EC 2.7.4.6). Catalysed by nucleoside-diphosphate kinase: ndk (WDJ61_11110).
- N-Acetyl-L-glutamate 5-semialdehyde <=> N-Acetyl-L-glutamate 5-phosphate. N-Acetyl-L-glutamate 5-semialdehyde + Orthophosphate + NADP+ <=> N-Acetyl-L-glutamate 5-phosphate + NADPH + H+ (R03443, EC 1.2.1.38). Catalysed by N-acetyl-gamma-glutamyl-phosphate reductase: argC (WDJ61_02865).
- sn-Glycerol 3-phosphate <=> Glycerone phosphate. sn-Glycerol 3-phosphate + NAD+ <=> Glycerone phosphate + NADH + H+ (R00842, EC 1.1.1.94). Catalysed by glycerol-3-phosphate dehydrogenase (NAD(P)+): WDJ61_11160.
- sn-Glycerol 3-phosphate <=> Glycerone phosphate. sn-Glycerol 3-phosphate + NADP+ <=> Glycerone phosphate + NADPH + H+ (R00844, EC 1.1.1.94). Catalysed by glycerol-3-phosphate dehydrogenase (NAD(P)+): WDJ61_11160.
- sn-Glycerol 3-phosphate <=> 1-Acyl-sn-glycerol 3-phosphate. Acyl phosphate + sn-Glycerol 3-phosphate <=> 1-Acyl-sn-glycerol 3-phosphate + Orthophosphate (R12241, EC 2.3.1.275). Catalysed by acyl phosphate:glycerol-3-phosphate acyltransferase: plsY (WDJ61_07640).
- D-Ribulose 5-phosphate <=> D-Xylulose 5-phosphate (R01529, EC 5.1.3.1). Catalysed by ribulose-phosphate 3-epimerase: rpe (WDJ61_06600).
- D-Fructose 6-phosphate <=> D-Fructose 1,6-bisphosphate. ATP + D-Fructose 6-phosphate <=> ADP + D-Fructose 1,6-bisphosphate (R00756, EC 2.7.1.11). Catalysed by 6-phosphofructokinase 1: pfkA (WDJ61_13610).
- D-Glyceraldehyde 3-phosphate <=> Glycerone phosphate (R01015, EC 5.3.1.1). Catalysed by triosephosphate isomerase (TIM): tpiA (WDJ61_15785).
- D-Glyceraldehyde 3-phosphate <=> 3-Phospho-D-glyceroyl phosphate. D-Glyceraldehyde 3-phosphate + Orthophosphate + NAD+ <=> 3-Phospho-D-glyceroyl phosphate + NADH + H+ (R01061, EC 1.2.1.12, 1.2.1.59). Catalysed by glyceraldehyde 3-phosphate dehydrogenase (phosphorylating): gap (WDJ61_15795); glyceraldehyde-3-phosphate dehydrogenase (NAD(P)+) (phosphorylating): WDJ61_13535.
- D-Glyceraldehyde 3-phosphate <=> 3-Phospho-D-glyceroyl phosphate. D-Glyceraldehyde 3-phosphate + Orthophosphate + NADP+ <=> 3-Phospho-D-glyceroyl phosphate + NADPH + H+ (R01063, EC 1.2.1.59). Catalysed by glyceraldehyde-3-phosphate dehydrogenase (NAD(P)+) (phosphorylating): WDJ61_13535.
- D-Glyceraldehyde 3-phosphate + D-Fructose 6-phosphate <=> D-Erythrose 4-phosphate + D-Xylulose 5-phosphate. D-Fructose 6-phosphate + D-Glyceraldehyde 3-phosphate <=> D-Erythrose 4-phosphate + D-Xylulose 5-phosphate (R01067, EC 2.2.1.1). Catalysed by transketolase: tkt (WDJ61_07435).
- D-Glyceraldehyde 3-phosphate + Sedoheptulose 7-phosphate <=> D-Xylulose 5-phosphate + D-Ribose 5-phosphate. Sedoheptulose 7-phosphate + D-Glyceraldehyde 3-phosphate <=> D-Ribose 5-phosphate + D-Xylulose 5-phosphate (R01641, EC 2.2.1.1). Catalysed by transketolase: tkt.
- D-Ribose 5-phosphate <=> D-Ribulose 5-phosphate (R01056, EC 5.3.1.6). Catalysed by ribose 5-phosphate isomerase B: rpiB (WDJ61_17285).
- D-Glyceraldehyde 3-phosphate + Sedoheptulose 7-phosphate <=> D-Erythrose 4-phosphate + D-Fructose 6-phosphate. Sedoheptulose 7-phosphate + D-Glyceraldehyde 3-phosphate <=> D-Erythrose 4-phosphate + D-Fructose 6-phosphate (R08575, EC 2.2.1.2). Catalysed by transaldolase: fsa (WDJ61_17355).
- D-Fructose 6-phosphate <=> D-Fructose 1,6-bisphosphate. D-Fructose 1,6-bisphosphate + H2O <=> D-Fructose 6-phosphate + Orthophosphate (R00762, EC 3.1.3.11). Catalysed by fructose-1,6-bisphosphatase II: glpX (WDJ61_17345).
- 2-Oxoadipate <=> Glutaryl-CoA. 2-Oxoadipate + CoA + NAD+ <=> Glutaryl-CoA + CO2 + NADH + H+ (R01933, EC 1.2.1.-). Catalysed by dihydrolipoyl dehydrogenase: lpdA; 2-oxoglutarate dehydrogenase E2 component (dihydrolipoamide succinyltransferase): odhB.
- Indole <=> L-Tryptophan. L-Serine + Indole <=> L-Tryptophan + H2O (R00674, EC 4.2.1.20). Catalysed by tryptophan synthase alpha chain: trpA.
- S-Adenosyl-L-methionine <=> S-Adenosylmethioninamine. S-Adenosyl-L-methionine + H+ <=> S-Adenosylmethioninamine + CO2 (R00178, EC 4.1.1.50). Catalysed by S-adenosylmethionine decarboxylase: speD (WDJ61_13530).
- 2,3,4,5-Tetrahydrodipicolinate <=> N-Acetyl-L-2-amino-6-oxopimelate. 2,3,4,5-Tetrahydrodipicolinate + Acetyl-CoA + H2O <=> N-Acetyl-L-2-amino-6-oxopimelate + CoA (R04364, EC 2.3.1.89). Catalysed by tetrahydrodipicolinate N-acetyltransferase: dapD (WDJ61_06040).
- L-Arginine <=> Urea + L-Ornithine. L-Arginine + H2O <=> L-Ornithine + Urea (R00551, EC 3.5.3.1). Catalysed by arginase: rocF (WDJ61_01005).
- Agmatine <=> Putrescine. Agmatine + H2O <=> Putrescine + Urea (R01157, EC 3.5.3.11). Catalysed by agmatinase: speB (WDJ61_17440).
- Isocitrate <=> Oxalosuccinate. Isocitrate + NADP+ <=> Oxalosuccinate + NADPH + H+ (R01899, EC 1.1.1.42). Catalysed by isocitrate dehydrogenase: icd (WDJ61_13580).
- Oxalosuccinate <=> 2-Oxoglutarate. Oxalosuccinate <=> 2-Oxoglutarate + CO2 (R00268, EC 1.1.1.42). Catalysed by isocitrate dehydrogenase: icd.
- (S)-Malate <=> Fumarate. (S)-Malate <=> Fumarate + H2O (R01082, EC 4.2.1.2). Catalysed by fumarate hydratase, class II: fumC (WDJ61_04650).
- beta-D-Glucose 6-phosphate <=> D-Glucono-1,5-lactone 6-phosphate. beta-D-Glucose 6-phosphate + NADP+ <=> D-Glucono-1,5-lactone 6-phosphate + NADPH + H+ (R02736, EC 1.1.1.363, 1.1.1.49). Catalysed by glucose-6-phosphate 1-dehydrogenase: zwf (WDJ61_11855).
- 6-Phospho-D-gluconate <=> D-Ribulose 5-phosphate. 6-Phospho-D-gluconate + NADP+ <=> D-Ribulose 5-phosphate + CO2 + NADPH + H+ (R01528, EC 1.1.1.44). Catalysed by 6-phosphogluconate dehydrogenase: gndA (WDJ61_11865).
- 6-Phospho-D-gluconate <=> D-Ribulose 5-phosphate. 6-Phospho-D-gluconate + NAD+ <=> D-Ribulose 5-phosphate + CO2 + NADH + H+ (R10221, EC 1.1.1.343). Catalysed by 6-phosphogluconate dehydrogenase: gndA.
- beta-D-Glucose 6-phosphate <=> D-Glucono-1,5-lactone 6-phosphate. beta-D-Glucose 6-phosphate + NAD+ <=> D-Glucono-1,5-lactone 6-phosphate + NADH + H+ (R10907, EC 1.1.1.363). Catalysed by glucose-6-phosphate 1-dehydrogenase: zwf.
- Starch <=> D-Glucose 1-phosphate. Starch + Orthophosphate <=> Amylose + D-Glucose 1-phosphate (R02111, EC 2.4.1.1). Catalysed by glycogen phosphorylase: WDJ61_14165; pullulanase: pulA (WDJ61_13945).
- L-Homoserine <=> O-Succinyl-L-homoserine. Succinyl-CoA + L-Homoserine <=> CoA + O-Succinyl-L-homoserine (R01777, EC 2.3.1.46). Catalysed by homoserine O-succinyltransferase/O-acetyltransferase: metA (WDJ61_03700).
- Succinate <=> Succinyl-CoA. ATP + Succinate + CoA <=> ADP + Orthophosphate + Succinyl-CoA (R00405, EC 6.2.1.5). Catalysed by succinyl-CoA synthetase alpha subunit: sucD (WDJ61_06745); succinyl-CoA synthetase beta subunit: sucC (WDJ61_06740).
- Succinate <=> Fumarate. Quinone + Succinate <=> Hydroquinone + Fumarate (R02164, EC 1.3.5.1). Catalysed by succinate dehydrogenase flavoprotein subunit: sdhA (WDJ61_13280); succinate dehydrogenase iron-sulfur subunit: sdhB (WDJ61_13275).
- L-Threonine <=> 2-Oxobutanoate. L-Threonine <=> 2-Oxobutanoate + Ammonia (R00996, EC 4.3.1.19). Catalysed by threonine dehydratase: ilvA.
- Penicillin <=> Penicilloic acid. Penicillin + H2O <=> Penicilloic acid (R06363, EC 3.5.2.6). Catalysed by beta-lactamase class A: bla (WDJ61_16510).
- Fe-coproporphyrin III <=> Coproporphyrin III. Fe-coproporphyrin III + 2 H+ <=> Coproporphyrin III + Fe2+ (R11329, EC 4.99.1.9). Catalysed by protoporphyrin/coproporphyrin ferrochelatase: hemH.
- Aminofructose 6-phosphate <=> Iminoerythrose 4-phosphate. Aminofructose 6-phosphate + D-Ribose 5-phosphate <=> Iminoerythrose 4-phosphate + Sedoheptulose 7-phosphate (R06590, EC 2.2.1.1). Catalysed by transketolase: tkt.
- IMP <=> 1-(5'-Phosphoribosyl)-5-formamido-4-imidazolecarboxamide. IMP + H2O <=> 1-(5'-Phosphoribosyl)-5-formamido-4-imidazolecarboxamide (R01127, EC 3.5.4.10). Catalysed by phosphoribosylaminoimidazolecarboxamide formyltransferase / IMP cyclohydrolase: purH (WDJ61_02695).
- IMP <=> Xanthosine 5'-phosphate. IMP + NAD+ + H2O <=> Xanthosine 5'-phosphate + NADH + H+ (R01130, EC 1.1.1.205). Catalysed by IMP dehydrogenase: guaB (WDJ61_00085).
- Xanthosine 5'-phosphate <=> Xanthine. Xanthosine 5'-phosphate + Diphosphate <=> Xanthine + 5-Phospho-alpha-D-ribose 1-diphosphate (R02142, EC 2.4.2.8). Catalysed by hypoxanthine phosphoribosyltransferase: hpt (WDJ61_00395).
- Xanthosine <=> Xanthine. Xanthosine + Orthophosphate <=> Xanthine + alpha-D-Ribose 1-phosphate (R02297, EC 2.4.2.1). Catalysed by purine-nucleoside phosphorylase: WDJ61_11765; purine-nucleoside phosphorylase: deoD (WDJ61_10545).
- Sulfate <=> Adenylyl sulfate. ATP + Sulfate <=> Diphosphate + Adenylyl sulfate (R00529, EC 2.7.7.4). Catalysed by sulfate adenylyltransferase: sat (WDJ61_08730).
- L-Asparagine <=> L-Aspartate. ATP + L-Aspartate + L-Glutamine + H2O <=> AMP + Diphosphate + L-Asparagine + L-Glutamate (R00578, EC 6.3.5.4). Catalysed by asparagine synthase (glutamine-hydrolysing): asnB (WDJ61_05370), asnB (WDJ61_07390).
- (S)-Lactate <=> Pyruvate. (S)-Lactate + NAD+ <=> Pyruvate + NADH + H+ (R00703, EC 1.1.1.27). Catalysed by L-lactate dehydrogenase: WDJ61_18100.
- Ethanol <=> Acetaldehyde. Ethanol + NAD+ <=> Acetaldehyde + NADH + H+ (R00754, EC 1.1.1.1). Catalysed by alcohol dehydrogenase, propanol-preferring: adhP (WDJ61_09515).
- 5-Phosphoribosylamine <=> 5-Phospho-alpha-D-ribose 1-diphosphate. 5-Phosphoribosylamine + Diphosphate + L-Glutamate <=> L-Glutamine + 5-Phospho-alpha-D-ribose 1-diphosphate + H2O (R01072, EC 2.4.2.14). Catalysed by amidophosphoribosyltransferase: purF (WDJ61_02680).
- L-Leucine <=> 4-Methyl-2-oxopentanoate. L-Leucine + H2O + NAD+ <=> 4-Methyl-2-oxopentanoate + Ammonia + NADH + H+ (R01088, EC 1.4.1.9). Catalysed by leucine dehydrogenase: bcd.
- Apo-[acyl-carrier protein] <=> Acyl-carrier protein. CoA + Apo-[acyl-carrier protein] <=> Adenosine 3',5'-bisphosphate + Acyl-carrier protein (R01625, EC 2.7.8.7). Catalysed by holo-[acyl-carrier protein] synthase: acpS (WDJ61_02260).
- Prunasin <=> Mandelonitrile. Prunasin + H2O <=> Mandelonitrile + D-Glucose (R02558, EC 3.2.1.21). Catalysed by beta-glucosidase: WDJ61_18195.
- Prunasin <=> Amygdalin. Prunasin + D-Glucose <=> Amygdalin + H2O (R02985, EC 3.2.1.21). Catalysed by beta-glucosidase: WDJ61_18195.
- 5-Phosphoribosylamine <=> 5'-Phosphoribosylglycinamide. ATP + 5-Phosphoribosylamine + Glycine <=> ADP + Orthophosphate + 5'-Phosphoribosylglycinamide (R04144, EC 6.3.4.13). Catalysed by phosphoribosylamine---glycine ligase: purD (WDJ61_02700).
- 5'-Phosphoribosylglycinamide <=> 5'-Phosphoribosyl-N-formylglycinamide. 10-Formyltetrahydrofolate + 5'-Phosphoribosylglycinamide <=> Tetrahydrofolate + 5'-Phosphoribosyl-N-formylglycinamide (R04325, EC 2.1.2.2). Catalysed by phosphoribosylglycinamide formyltransferase 1: purN (WDJ61_02690).
- 5'-Phosphoribosyl-N-formylglycinamide <=> 2-(Formamido)-N1-(5'-phosphoribosyl)acetamidine. ATP + 5'-Phosphoribosyl-N-formylglycinamide + L-Glutamine + H2O <=> ADP + Orthophosphate + 2-(Formamido)-N1-(5'-phosphoribosyl)acetamidine + L-Glutamate (R04463, EC 6.3.5.3). Catalysed by phosphoribosylformylglycinamidine synthase subunit PurS: purS (WDJ61_02665); phosphoribosylformylglycinamidine synthase subunit PurQ / glutaminase: purQ; phosphoribosylformylglycinamidine synthase subunit PurL: purL (WDJ61_02675).
- 2-(Formamido)-N1-(5'-phosphoribosyl)acetamidine <=> Aminoimidazole ribotide. ATP + 2-(Formamido)-N1-(5'-phosphoribosyl)acetamidine <=> ADP + Orthophosphate + Aminoimidazole ribotide (R04208, EC 6.3.3.1). Catalysed by phosphoribosylformylglycinamidine cyclo-ligase: purM (WDJ61_02685).
- Aminoimidazole ribotide <=> 5-Carboxyamino-1-(5-phospho-D-ribosyl)imidazole. ATP + Aminoimidazole ribotide + HCO3- <=> ADP + Orthophosphate + 5-Carboxyamino-1-(5-phospho-D-ribosyl)imidazole (R07404, EC 6.3.4.18). Catalysed by 5-(carboxyamino)imidazole ribonucleotide synthase: purK (WDJ61_02650).
- 5-Carboxyamino-1-(5-phospho-D-ribosyl)imidazole <=> 1-(5-Phospho-D-ribosyl)-5-amino-4-imidazolecarboxylate (R07405, EC 5.4.99.18). Catalysed by 5-(carboxyamino)imidazole ribonucleotide mutase: purE (WDJ61_02645).
- 1-(5'-Phosphoribosyl)-5-amino-4-(N-succinocarboxamide)-imidazole <=> 1-(5'-Phosphoribosyl)-5-amino-4-imidazolecarboxamide. 1-(5'-Phosphoribosyl)-5-amino-4-(N-succinocarboxamide)-imidazole <=> Fumarate + 1-(5'-Phosphoribosyl)-5-amino-4-imidazolecarboxamide (R04559, EC 4.3.2.2). Catalysed by adenylosuccinate lyase: purB (WDJ61_02655).
- 1-(5'-Phosphoribosyl)-5-amino-4-imidazolecarboxamide <=> 1-(5'-Phosphoribosyl)-5-formamido-4-imidazolecarboxamide. 10-Formyltetrahydrofolate + 1-(5'-Phosphoribosyl)-5-amino-4-imidazolecarboxamide <=> Tetrahydrofolate + 1-(5'-Phosphoribosyl)-5-formamido-4-imidazolecarboxamide (R04560, EC 2.1.2.3). Catalysed by phosphoribosylaminoimidazolecarboxamide formyltransferase / IMP cyclohydrolase: purH.
- UDP-glucose <=> D-Glucose 1-phosphate. UTP + D-Glucose 1-phosphate <=> Diphosphate + UDP-glucose (R00289, EC 2.7.7.9). Catalysed by UTP--glucose-1-phosphate uridylyltransferase: galU (WDJ61_02115).
- Enzyme N6-(dihydrolipoyl)lysine + NAD+ <=> Enzyme N6-(lipoyl)lysine + NADH + H+ (R07618, EC 1.8.1.4). Catalysed by dihydrolipoyl dehydrogenase: lpdA.

[Other genes on the map]
- ppdK (WDJ61_08090): pyruvate, orthophosphate dikinase [K01006; EC 2.7.9.1]
- plsX (WDJ61_06645): phosphate acyltransferase [K03621; EC 2.3.1.274]
- WDJ61_16710: carbon-nitrogen hydrolase [K12251; EC 3.5.1.53]

[Modules complete in this genome]
- Lysine biosynthesis, DAP aminotransferase pathway, aspartate => lysine (M00527)
- Valine/isoleucine biosynthesis, pyruvate => valine / 2-oxobutanoate => isoleucine (M00019)
- Cysteine biosynthesis, serine => cysteine (M00021)
- Shikimate pathway, phosphoenolpyruvate + erythrose-4P => chorismate (M00022)
- Riboflavin biosynthesis, plants and bacteria, GTP => riboflavin/FMN/FAD (M00125)
- C10-C20 isoprenoid biosynthesis, bacteria (M00364)
- Histidine biosynthesis, PRPP => histidine (M00026)
- Glyoxylate cycle (M00012)
- Menaquinone biosynthesis, chorismate (+ polyprenyl-PP) => menaquinol (M00116)
- Pantothenate biosynthesis, valine/L-aspartate => pantothenate (M00119)
- C5 isoprenoid biosynthesis, non-mevalonate pathway (M00096)
- Leucine biosynthesis, 2-oxoisovalerate => 2-oxoisocaproate (M00432)
